Pyrimidine catabolism in an organism or community that the file does not name
Subsystem of Mycoplasmoidaceae_MAG_06_testmultiplegenomes (TheMEMOLab/SalmonMicrobialGenomeAtlas_SMGA), a genome-scale metabolic model of an organism or community that the file does not name. It holds 5 reactions and 2 genes.

1. Deoxycytidine Deaminase, EC 3.5.4.5
   Deoxycytidine + H2O + H+ → Deoxyuridine + Ammonium  (cytosol)
   Genes: Mycoplasmoidaceae_MAG_06__testmultiplegenomes.RAST.CDS.1196

2. Thymidine Phosphorylase, EC 2.4.2.2, 2.4.2.4
   phosphate + Thymidine ⇌ 2-Deoxy-D-ribose 1-phosphate + Thymine  (cytosol)
   Genes: Mycoplasmoidaceae_MAG_06__testmultiplegenomes.RAST.CDS.1194

3. Cytidine Deaminase, EC 3.5.4.5
   Cytidine + H2O + H+ → Ammonium + Uridine  (cytosol)
   Genes: Mycoplasmoidaceae_MAG_06__testmultiplegenomes.RAST.CDS.1196

4. Pyrimidine-Nucleoside Phosphorylase (Uracil), EC 2.4.2.2, 2.4.2.3
   phosphate + Uridine ⇌ alpha-D-Ribose 1-phosphate + uracil  (cytosol)
   Genes: Mycoplasmoidaceae_MAG_06__testmultiplegenomes.RAST.CDS.1194

5. pyrimidine nucleoside phosphorylase cytosine
   cytosine + alpha-D-Ribose 1-phosphate ⇌ Cytidine + phosphate  (cytosol)
   Genes: Mycoplasmoidaceae_MAG_06__testmultiplegenomes.RAST.CDS.1194

Genes: Mycoplasmoidaceae_MAG_06__testmultiplegenomes.RAST.CDS.1196, Mycoplasmoidaceae_MAG_06__testmultiplegenomes.RAST.CDS.1194